Peptidoglycan biosynthesis in Geobacillus thermoleovorans CCB_US3_UF5
Subsystem of Path2Models BMID000000140560, a genome-scale metabolic model of Geobacillus thermoleovorans CCB_US3_UF5. It holds 15 reactions and 21 genes.
The model assigns no subsystems; reactions are grouped by the KEGG pathway of their KEGG reaction, so a group may be only a fragment of its pathway. Arrows are two-way because the pipeline did not curate directions.

- H(+) + UDP-N-acetylmuramoyl-L-alanyl-D-glutamyl-6-carboxy-L-lysyl-D-alanyl-D-alanine + ADP + phosphate <=> UDP-N-acetylmuramoyl-L-alanyl-D-gamma-glutamyl-meso-2,6-diaminoheptanedioate(4-) + ATP + D-alanyl-D-alanine in the intracellular. UDP-N-acetylmuramoyl-L-alanyl-D-glutamyl-meso-2,6-diaminoheptanedioate:D-alanyl-D-alanine ligase(ADP-forming) (EC 6.3.2.10, 6.3.2.15), encoded by GTCCBUS3UF5_2420 or MetaCyc_GJY8_269_MONOMER.
- H(+) + D-alanyl-D-alanine + ADP + phosphate <=> 2 D-alanine zwitterion + ATP in the intracellular. D-alanine:D-alanine ligase (ADP-forming) (EC 6.3.2.4), encoded by GTCCBUS3UF5_2410 or MetaCyc_GJY8_268_MONOMER.
- H(+) + ADP + UDP-N-acetyl-alpha-D-muramoyl-L-alanyl-gamma-D-glutamyl-L-lysyl-D-alanyl-D-alanine + phosphate <=> ATP + D-alanyl-D-alanine + UDP-N-acetylmuramoyl-L-alanyl-D-gamma-glutamyl-L-lysine(3-) in the intracellular. UDP-N-acetylmuramoyl-L-alanyl-D-glutamyl-L-lysine:alanyl-D-alanine ligase (ADP-forming) (EC 6.3.2.10), encoded by GTCCBUS3UF5_2420.
- H(+) + ADP + UDP-N-acetylmuramoyl-L-alanyl-D-gamma-glutamyl-L-lysine(3-) + phosphate <=> ATP + L-lysinium(1+) + UDP-N-acetylmuramoyl-L-alanyl-D-glutamate(4-) in the intracellular. UDP-N-acetylmuramoyl-L-alanyl-D-glutamate:L-lysine gamma-ligase (ADP-forming) (EC 6.3.2.7), encoded by MetaCyc_GJY8_1355_MONOMER.
- H(+) + UDP-N-acetylmuramoyl-L-alanyl-D-gamma-glutamyl-meso-2,6-diaminoheptanedioate(4-) + ADP + phosphate <=> ATP + meso-2,6-diaminopimelic acid dizwitterion + UDP-N-acetylmuramoyl-L-alanyl-D-glutamate(4-) in the intracellular. UDP-N-acetylmuramoyl-L-alanyl-D-glutamate:(L)-meso-2,6-diaminoheptanedioate gamma-ligase (ADP-forming) (EC 6.3.2.13), encoded by GTCCBUS3UF5_13000 or MetaCyc_GJY8_1355_MONOMER.
- H(+) + ADP + phosphate + UDP-N-acetylmuramoyl-L-alanyl-D-glutamate(4-) <=> UDP-N-acetylmuramoyl-L-alaninate(3-) + ATP + D-glutamate in the intracellular. UDP-N-acetylmuramoyl-L-alanine:D-glutamate ligase(ADP-forming) (EC 6.3.2.9), encoded by GTCCBUS3UF5_13030 or MetaCyc_GJY8_1358_MONOMER.
- H(+) + UDP-N-acetylmuramoyl-L-alaninate(3-) + ADP + phosphate <=> ATP + L-alanine zwitterion + UDP-N-acetyl-alpha-D-muramate in the intracellular. UDP-N-acetylmuramate:L-alanine ligase (ADP-forming) (EC 6.3.2.8), encoded by GTCCBUS3UF5_31680 or MetaCyc_GJY8_3231_MONOMER.
- H(+) + NADH(2-) + UDP-N-acetyl-3-O-(1-carboxylatovinyl)-alpha-D-glucosamine <=> UDP-N-acetyl-alpha-D-muramate + NAD(+) in the intracellular. UDP-N-acetylmuramate:NADP+ oxidoreductase (EC 1.1.1.158), encoded by GTCCBUS3UF5_10890.
- H(+) + UDP-N-acetyl-3-O-(1-carboxylatovinyl)-alpha-D-glucosamine + NADPH <=> NADP(+) + UDP-N-acetyl-alpha-D-muramate in the intracellular. UDP-N-acetylmuramate:NADP+ oxidoreductase (EC 1.1.1.158), encoded by GTCCBUS3UF5_10890 or MetaCyc_GJY8_1147_MONOMER.
- H2O + Undecaprenyl diphosphate <=> H(+) + ditrans,octacis-undecaprenyl phosphate + phosphate in the intracellular. undecaprenyl-diphosphate phosphohydrolase (EC 3.6.1.27), encoded by GTCCBUS3UF5_2340.
- undecaprenyldiphosphonato-N-acetylmuramoyl-L-alanyl-D-gamma-glutamyl-L-lysyl-D-alanyl-D-alanine + UMP(2-) <=> UDP-N-acetyl-alpha-D-muramoyl-L-alanyl-gamma-D-glutamyl-L-lysyl-D-alanyl-D-alanine + ditrans,octacis-undecaprenyl phosphate in the intracellular. UDPMurAc(oyl-L-Ala-D-gamma-Glu-L-Lys-D-Ala-D-Ala):undecaprenyl-phosphate phospho-N-acetylmuramoyl-pentapeptide-transferase (EC 2.7.8.13), encoded by GTCCBUS3UF5_13020.
- UDP-N-acetylmuramoyl-L-alanyl-D-glutamyl-6-carboxy-L-lysyl-D-alanyl-D-alanine + ditrans,octacis-undecaprenyl phosphate <=> N-acetylmuramoyl-L-alanyl-D-glutamyl-meso-2,6-diaminopimelyl-D-alanyl-D-alanine-diphosphoundecaprenol + UMP(2-) in the intracellular. UDP-N-acetylmuramoyl-L-alanyl-gamma-D-glutamyl-meso-2,6-diaminopimeloyl-D-alanyl-D-alanine:undecaprenyl-phosphate phospho-N-acetylmuramoyl-pentapeptide-transferase (EC 2.7.8.13), encoded by GTCCBUS3UF5_13020 or MetaCyc_GJY8_1357_MONOMER.
- H(+) + N-acetylmuramoyl-L-alanyl-D-glutamyl-meso-2,6-diaminopimelyl-D-alanyl-D-alanine-diphosphoundecaprenyl-N-acetylglucosamine + UDP <=> N-acetylmuramoyl-L-alanyl-D-glutamyl-meso-2,6-diaminopimelyl-D-alanyl-D-alanine-diphosphoundecaprenol + UDP-N-acetyl-alpha-D-glucosamine(2-) in the intracellular. UDP-N-acetyl-D-glucosamine:undecaprenyl-diphospho-N-acetylmuramoyl-L-alanyl-gamma-D-glutamyl-meso-2,6-diaminopimeloyl-D-alanyl-D-alanine 4-beta-N-acetylglucosaminlytransferase (EC 2.4.1.227), encoded by GTCCBUS3UF5_2360 or MetaCyc_GJY8_263_MONOMER.
- UDP-N-acetyl-alpha-D-glucosamine(2-) + phosphoenolpyruvate <=> UDP-N-acetyl-3-O-(1-carboxylatovinyl)-alpha-D-glucosamine + phosphate in the intracellular. Phosphoenolpyruvate:UDP-N-acetyl-D-glucosamine 1-carboxyvinyl-transferase (EC 2.5.1.7), encoded by GTCCBUS3UF5_37550 or GTCCBUS3UF5_37990 or MetaCyc_GJY8_3835_MONOMER or MetaCyc_GJY8_3879_MONOMER.
- H(+) + undecaprenyldiphosphonato-N-acetyl-(N-acetylglucosaminyl)muramoyl-L-alanyl-gamma-D-glutamyl-L-lysyl-D-alanyl-D-alanine + UDP <=> undecaprenyldiphosphonato-N-acetylmuramoyl-L-alanyl-D-gamma-glutamyl-L-lysyl-D-alanyl-D-alanine + UDP-N-acetyl-alpha-D-glucosamine(2-) in the intracellular. UDP-N-acetyl-D-glucosamine:N-acetyl-alpha-D-muramyl(oyl-L-Ala-gamma-D-Glu-L-Lys-D-Ala-D-Ala)-diphosphoundecaprenol 4-beta-N-acetylglucosaminlytransferase (EC 2.4.1.227), encoded by GTCCBUS3UF5_2360 or MetaCyc_GJY8_263_MONOMER.

Genes: GTCCBUS3UF5_2420, MetaCyc_GJY8_269_MONOMER, GTCCBUS3UF5_13000, MetaCyc_GJY8_1355_MONOMER, GTCCBUS3UF5_31680, MetaCyc_GJY8_3231_MONOMER, GTCCBUS3UF5_13030, MetaCyc_GJY8_1358_MONOMER, GTCCBUS3UF5_2410, MetaCyc_GJY8_268_MONOMER, GTCCBUS3UF5_37550, GTCCBUS3UF5_37990, MetaCyc_GJY8_3835_MONOMER, MetaCyc_GJY8_3879_MONOMER, GTCCBUS3UF5_10890, MetaCyc_GJY8_1147_MONOMER, GTCCBUS3UF5_2340, GTCCBUS3UF5_2360, MetaCyc_GJY8_263_MONOMER, GTCCBUS3UF5_13020, MetaCyc_GJY8_1357_MONOMER